Atrazine degradation in Paucilactobacillus oligofermentans DSM 15707 = LMG 22743
Subsystem of Lactobacillus oligofermentans DSM 15707 = LMG 22743 (Tjmoutinho/Lactobacillus), a genome-scale metabolic model of Paucilactobacillus oligofermentans DSM 15707 = LMG 22743. It holds 4 reactions and 3 genes.
The model file names no subsystems; reactions are grouped by the subsystem or pathway that their identifiers have in BiGG, VMH, KEGG or MetaCyc, so a group may be only a fragment of its pathway.

1. rxn04779, EC 3.5.4.-
   H2O + H+ + Cyromazine <=> NH3 + N-Cyclopropylammeline  (cytosol)
   Genes: 1423778_._4_._peg_._1477

2. rxn04780, EC 3.5.4.-
   H2O + H+ + N-Cyclopropylammeline <=> NH3 + N-Cyclopropylammelide  (cytosol)
   Genes: 1423778_._4_._peg_._1477

3. rxn04781, EC 3.5.4.-
   H2O + H+ + N-Cyclopropylammelide <=> Cyanuric acid + Cyclopropylamine  (cytosol)
   Genes: 1423778_._4_._peg_._1477

4. biuret amidohydrolase, EC 3.5.1.84
   H2O + Biuret <=> NH3 + Allophanate  (cytosol)
   Genes: 1423778_._4_._peg_._1462 or 1423778_._4_._peg_._967

Genes: 1423778_._4_._peg_._1477, 1423778_._4_._peg_._1462, 1423778_._4_._peg_._967